1280954.3 (emmamglass/ProbioticsAndWomensHealth): Synthesis and degradation of ketone bodies
Organism: Hyphomonas polymorpha PS728
4 reactions and 9 genes.
The model file names no subsystems; reactions are grouped by the subsystem or pathway that their identifiers have in BiGG, VMH, KEGG or MetaCyc, so a group may be only a fragment of its pathway.
Gene identifiers with a prefix, such as hne:HNE_0125, appear to be sequence matches in KEGG and can belong to other species.

1. 3-Hydroxybutanoate:Nad+ Oxidoreductase, Glyoxysome, EC 1.1.1.30
   (R)-3-Hydroxybutanoate + NAD ⇌ Acetoacetate + NADH + H+  (cytosol)
   Genes: hne:HNE_0125 or rhl:LPU83_3024 or bagr:BA6348_00780 or apm:HIMB5_00003670

2. Succinyl-Coa:Acetoacetate Coa-Transferase, EC 2.8.3.5
   Acetoacetate + Succinyl-CoA ⇌ Succinate + Acetoacetyl-CoA  (cytosol)
   Genes: hne:HNE_2894 or hne:HNE_2893

3. Hydroxymethylglutaryl Coa Synthase, Mitochondrial, EC 2.3.3.10, 4.1.3.5
   H2O + Acetyl-CoA + Acetoacetyl-CoA → CoA + H+ + HMG-CoA  (cytosol)
   Genes: spha:D3Y57_02230

4. Hydroxymethylglutaryl Coenzyme A Lyase, EC 4.1.3.4
   HMG-CoA → Acetyl-CoA + Acetoacetate  (cytosol)
   Genes: hne:HNE_1080 or hne:HNE_3374

Genes: hne:HNE_0125, rhl:LPU83_3024, bagr:BA6348_00780, apm:HIMB5_00003670, hne:HNE_1080, hne:HNE_3374, hne:HNE_2894, hne:HNE_2893, spha:D3Y57_02230